# Cardiolipin Biosynthesis CL(i-12:0/i-15:0/i-14:0/i-13:0) (SMP0052183, PW053091)

Organism: Homo sapiens
Category: Disease

## Description
Cardiolipin (CL) is an important component of the inner mitochondrial membrane where it constitutes about 20% of the total lipid composition. It is essential for the optimal function of numerous enzymes that are involved in mitochondrial energy metabolism. (Wikipedia) Cardiolipin biosynthesis occurs mainly in the mitochondria, but there also exists an alternative synthesis route for CDP-diacylglycerol that takes place in the endoplasmic reticulum. This second route may supplement this pathway. All membrane-localized enzymes are coloured dark green in the image. First, dihydroxyacetone phosphate (or glycerone phosphate) from glycolysis is used by the cytosolic enzyme glycerol-3-phosphate dehydrogenase [NAD(+)] to synthesize sn-glycerol 3-phosphate. Second, the mitochondrial outer membrane enzyme glycerol-3-phosphate acyltransferase esterifies an acyl-group to the sn-1 position of sn-glycerol 3-phosphate to form 1-acyl-sn-glycerol 3-phosphate (lysophosphatidic acid or LPA). Third, the enzyme 1-acyl-sn-glycerol-3-phosphate acyltransferase converts LPA into phosphatidic acid (PA or 1,2-diacyl-sn-glycerol 3-phosphate) by esterifying an acyl-group to the sn-2 position of the glycerol backbone. PA is then transferred to the inner mitochondrial membrane to continue cardiolipin synthesis. Fourth, magnesium-dependent phosphatidate cytidylyltransferase catalyzes the conversion of PA into CDP-diacylglycerol. Fifth, CDP-diacylglycerol--glycerol-3-phosphate 3-phosphatidyltransferase synthesizes phosphatidylglycerophosphate (PGP). Sixth, phosphatidylglycerophosphatase and protein-tyrosine phosphatase dephosphorylates PGP to form phosphatidylglycerol (PG). Last, cardiolipin synthase catalyzes the synthesis of cardiolipin by transferring a phosphatidyl group from a second CDP-diacylglycerol to PG. It requires a divalent metal cation cofactor. Newly synthesized cardiolipins undergo remodeling, a process carried out by the enzyme tafazzin. A mutated tafazzin gene disrupts this post-synthetic remodeling and causes Barth syndrome (BTHS), an X-linked human disease (PMID: 16973164). BTHS patients seem to lack acyl specificity and consequently, many potential cardiolipin species can exist (PMID: 16226238).

## Reactions and transport
1. NADH + Dihydroxyacetone phosphate + Hydrogen Ion => NAD + Glycerol 3-phosphate; catalysed by Glycerol-3-phosphate dehydrogenase [NAD(+)], cytoplasmic (GPD1)
2. Isododecanoyl-CoA + Glycerol 3-phosphate => Coenzyme A + LPA(i-12:0/0:0); catalysed by Glycerol-3-phosphate acyltransferase 1, mitochondrial (GPAM)
3. LPA(i-12:0/0:0) + Isopentadecanoyl-CoA => Coenzyme A + PA(i-12:0/i-15:0); catalysed by 1-acyl-sn-glycerol-3-phosphate acyltransferase epsilon (AGPAT5)
4. Cytidine triphosphate + PA(i-12:0/i-15:0) => Pyrophosphate + CDP-DG(i-12:0/i-15:0); catalysed by Phosphatidate cytidylyltransferase 2 (CDS2); EC 2.7.7.41
5. Glycerol 3-phosphate + CDP-DG(i-12:0/i-15:0) => PGP(i-12:0/i-15:0) + Cytidine monophosphate; catalysed by CDP-diacylglycerol--glycerol-3-phosphate 3-phosphatidyltransferase, mitochondrial (PGS1); EC 2.7.8.5
6. PGP(i-12:0/i-15:0) + Water => PG(i-12:0/i-15:0) + Phosphate; catalysed by Phosphatidylglycerophosphatase and protein-tyrosine phosphatase 1 (PTPMT1)
7. CDP-DG(i-14:0/i-13:0) + PG(i-12:0/i-15:0) => Cytidine monophosphate + CL(i-12:0/i-15:0/i-14:0/i-13:0); catalysed by Cardiolipin synthase (CRLS1)

## Linked pathways
Glycolysis via Dihydroxyacetone phosphate

## Proteins
Phosphatidate cytidylyltransferase 2 (CDS2, O95674); Cardiolipin synthase (CRLS1, Q9UJA2); CDP-diacylglycerol--glycerol-3-phosphate 3-phosphatidyltransferase, mitochondrial (PGS1, Q32NB8); Glycerol-3-phosphate acyltransferase 1, mitochondrial (GPAM, Q9HCL2); Glycerol-3-phosphate dehydrogenase [NAD(+)], cytoplasmic (GPD1, P21695); Phosphatidylglycerophosphatase and protein-tyrosine phosphatase 1 (PTPMT1, Q8WUK0); 1-acyl-sn-glycerol-3-phosphate acyltransferase epsilon (AGPAT5, Q9NUQ2)

## Metabolites
CDP-DG(i-12:0/i-15:0); CDP-DG(i-14:0/i-13:0); CL(i-12:0/i-15:0/i-14:0/i-13:0); Coenzyme A; Cytidine monophosphate; Cytidine triphosphate; Dihydroxyacetone phosphate; Glycerol 3-phosphate; Hydrogen Ion; Isododecanoyl-CoA; Isopentadecanoyl-CoA; LPA(i-12:0/0:0); NAD; NADH; PA(i-12:0/i-15:0); PG(i-12:0/i-15:0); PGP(i-12:0/i-15:0); Phosphate; Pyrophosphate; Water

## References
PMID 16678169, PMID 21173190, PMID 22409430, PMID 18238778, PMID 16460752, PMID 24549054, PMID 7772607, PMID 14702039, PMID 17974005